Organism: Rattus norvegicus
Category: Metabolic
Propagated by homology from PW023547

Summary
A triglyceride (TG, triacylglycerol, TAG, or triacylglyceride) is an ester derived from glycerol and three fatty acids. Triglycerides are the main constituents of body fat in humans and other animals, as well as vegetable fat. They are also present in the blood to enable the bidirectional transference of adipose fat and blood glucose from the liver, and are a major component of human skin oils. (Wikipedia) De novo biosynthesis of triglycerides is also known as the phosphatidic acid pathway, and it is mainly associated with the liver and adipose tissue. All membrane-localized enzymes are coloured dark green in the image. First, dihydroxyacetone phosphate (or glycerone phosphate) from glycolysis is used by the cytosolic enzyme glycerol-3-phosphate dehydrogenase [NAD(+)] to synthesize sn-glycerol 3-phosphate. Second, the mitochondrial outer membrane enzyme glycerol-3-phosphate acyltransferase esterifies an acyl-group to the sn-1 position of sn-glycerol 3-phosphate to form 1-acyl-sn-glycerol 3-phosphate (lysophosphatidic acid or LPA). The next three steps are localized to the endoplasmic reticulum membrane. The enzyme 1-acyl-sn-glycerol-3-phosphate acyltransferase converts LPA into phosphatidic acid (1,2-diacyl-sn-glycerol 3-phosphate) by esterifying an acyl-group to the sn-2 position of the glycerol backbone. Next, magnesium-dependent phosphatidate phosphatase catalyzes the conversion of phosphatidic acid into diacylglycerol. Last, the enzyme diacylglycerol O-acyltransferase synthesizes triacylglycerol from diacylglycerol and a fatty acyl-CoA.

Reactions among these elements
1. Dihydroxyacetone phosphate + NADH => Glycerol 3-phosphate + NAD; catalysed by Glycerol-3-phosphate dehydrogenase [NAD(+)], cytoplasmic
2. Gondoyl-CoA + Glycerol 3-phosphate => Coenzyme A + LysoPA(20:1(11Z)/0:0); catalysed by Glycerol-3-phosphate acyltransferase (Gpat2)
3. LysoPA(20:1(11Z)/0:0) + Tetracosanoyl-CoA   => Coenzyme A + PA(20:1(11Z)/24:0); catalysed by 1-Acyl-sn-glycerol-3-phosphate acyltransferase
4. PA(20:1(11Z)/24:0) + Water => DG(20:1(11Z)/24:0/0:0) + Phosphate; catalysed by Phosphatidate phosphatase
5. DG(20:1(11Z)/24:0/0:0) + Stearidonoyl-CoA => TG(20:1(11Z)/24:0/18:4(6Z,9Z,12Z,15Z)) + Coenzyme A; catalysed by Diacylglycerol O-acyltransferase

Proteins
Glycerol-3-phosphate dehydrogenase [NAD(+)], cytoplasmic (Gpd1, Q5I0F4)

Metabolites
Coenzyme A; DG(20:1(11Z)/24:0/0:0); Dihydroxyacetone phosphate; Glycerol 3-phosphate; Gondoyl-CoA; Hydrogen Ion; LysoPA(20:1(11Z)/0:0); NAD; NADH; PA(20:1(11Z)/24:0); Phosphate; Stearidonoyl-CoA; Tetracosanoyl-CoA  ; TG(20:1(11Z)/24:0/18:4(6Z,9Z,12Z,15Z)); Water

Pathway: De Novo Triacylglycerol Biosynthesis TG(20:1(11Z)/24:0/18:4(6Z,9Z,12Z,15Z)) (PW173313)